# Cardiolipin Biosynthesis CL(a-13:0/i-18:0/i-12:0/i-13:0)[rac] (SMP0460538)

Organism: Homo sapiens
Category: Metabolite Pathway / Metabolic

## Summary
Cardiolipin (CL) is an important component of the inner mitochondrial membrane where it constitutes about 20% of the total lipid composition. It is essential for the optimal function of numerous enzymes that are involved in mitochondrial energy metabolism (Wikipedia). Cardiolipin biosynthesis occurs mainly in the mitochondria, but there also exists an alternative synthesis route for CDP-diacylglycerol that takes place in the endoplasmic reticulum. This second route may supplement this pathway. All membrane-localized enzymes are coloured dark green in the image. First, dihydroxyacetone phosphate (or glycerone phosphate) from glycolysis is used by the cytosolic enzyme glycerol-3-phosphate dehydrogenase [NAD(+)] to synthesize sn-glycerol 3-phosphate. Second, the mitochondrial outer membrane enzyme glycerol-3-phosphate acyltransferase esterifies an acyl-group to the sn-1 position of sn-glycerol 3-phosphate to form 1-acyl-sn-glycerol 3-phosphate (lysophosphatidic acid or LPA). Third, the enzyme 1-acyl-sn-glycerol-3-phosphate acyltransferase converts LPA into phosphatidic acid (PA or 1,2-diacyl-sn-glycerol 3-phosphate) by esterifying an acyl-group to the sn-2 position of the glycerol backbone. PA is then transferred to the inner mitochondrial membrane to continue cardiolipin synthesis. Fourth, magnesium-dependent phosphatidate cytidylyltransferase catalyzes the conversion of PA into CDP-diacylglycerol. Fifth, CDP-diacylglycerol--glycerol-3-phosphate 3-phosphatidyltransferase synthesizes phosphatidylglycerophosphate (PGP). Sixth, phosphatidylglycerophosphatase and protein-tyrosine phosphatase dephosphorylates PGP to form phosphatidylglycerol (PG). Last, cardiolipin synthase catalyzes the synthesis of cardiolipin by transferring a phosphatidyl group from a second CDP-diacylglycerol to PG. It requires a divalent metal cation cofactor.

## Reactions among these elements
1. Dihydroxyacetone phosphate + NADH => Glycerol 3-phosphate + NAD; catalyst: Glycerol-3-phosphate dehydrogenase [NAD(+)], cytoplasmic (GPD1)
2. Anteisotridecanoyl-CoA + Glycerol 3-phosphate => Coenzyme A + LysoPA(a-13:0/0:0); catalyst: Glycerol-3-phosphate acyltransferase (GPAM)
3. LysoPA(a-13:0/0:0) + Isooctadecanoyl-CoA => PA(a-13:0/i-18:0) + Coenzyme A; catalyst: 1-Acyl-sn-glycerol-3-phosphate acyltransferase epsilon (AGPAT5)
4. Cytidine triphosphate + PA(a-13:0/i-18:0) => Pyrophosphate + CDP-DG(a-13:0/i-18:0); catalyst: Phosphatidate cytidylyltransferase 2 (CDS2)
5. CDP-DG(a-13:0/i-18:0) + Glycerol 3-phosphate => PGP(a-13:0/i-18:0) + Cytidine monophosphate; catalyst: CDP-diacylglycerol--glycerol-3-phosphate 3-phosphatidyltransferase, mitochondrial (PGS1)

## Proteins
Glycerol-3-phosphate dehydrogenase [NAD(+)], cytoplasmic (GPD1, P21695); 1-Acyl-sn-glycerol-3-phosphate acyltransferase epsilon (AGPAT5, Q9NUQ2); Phosphatidate cytidylyltransferase 2 (CDS2, O95674); CDP-diacylglycerol--glycerol-3-phosphate 3-phosphatidyltransferase, mitochondrial (PGS1, Q32NB8); Phosphatidylglycerophosphatase and protein-tyrosine phosphatase 1 (PTPMT1, Q8WUK0); Cardiolipin synthase (CRLS1, Q9UJA2); Glycerol-3-phosphate acyltransferase

## Genes in the diagram
GPAM

## Metabolites
Anteisotridecanoyl-CoA; CDP-DG(a-13:0/i-18:0); CDP-DG(i-12:0/i-13:0); Coenzyme A; Cytidine monophosphate; Cytidine triphosphate; Dihydroxyacetone phosphate; Glycerol 3-phosphate; Hydrogen Ion; Isooctadecanoyl-CoA; LysoPA(a-13:0/0:0); NAD; NADH; PA(a-13:0/i-18:0); PG(16:0/16:0); PGP(a-13:0/i-18:0); Phosphate; Pyrophosphate; Water

## References
PMID 16678169, PMID 21173190, PMID 22409430, PMID 18238778, PMID 24549054, PMID 7772607, PMID 14702039, PMID 17974005